Alanine, aspartate and glutamate metabolism - Helicobacter pylori PeCan4
KEGG pathway hpc00250
Organism: Helicobacter pylori PeCan4 (Prokaryotes > Bacteria > Campylobacterota > Helicobacter)
Projected from a reference pathway through KEGG orthologs, so not all of it need apply to this organism.
Class: Metabolism > Amino acid metabolism

[Reactions]
L-Glutamate <=> Ammonia + 2-Oxoglutarate. L-Glutamate + NADP+ + H2O <=> 2-Oxoglutarate + Ammonia + NADPH + H+ (R00248, EC 1.4.1.4). Catalysed by glutamate dehydrogenase (NADP+): HPPC_05215.
L-Glutamate => L-Glutamine. ATP + L-Glutamate + Ammonia <=> ADP + Orthophosphate + L-Glutamine (R00253, EC 6.3.1.2). Catalysed by glutamine synthetase: HPPC_02515.
L-Glutamine => Ammonia + L-Glutamate. L-Glutamine + H2O <=> L-Glutamate + Ammonia (R00256, EC 6.3.5.5). Catalysed by carbamoyl-phosphate synthase large subunit: carB (HPPC_04630); carbamoyl-phosphate synthase small subunit: HPPC_06050.
L-Glutamine => Carbamoyl phosphate. 2 ATP + L-Glutamine + HCO3- + H2O <=> 2 ADP + Orthophosphate + L-Glutamate + Carbamoyl phosphate (R00575, EC 6.3.5.5). Catalysed by carbamoyl-phosphate synthase large subunit: carB; carbamoyl-phosphate synthase small subunit: HPPC_06050.
L-Glutamine => D-Glucosamine 6-phosphate. L-Glutamine + D-Fructose 6-phosphate <=> L-Glutamate + D-Glucosamine 6-phosphate (R00768, EC 2.6.1.16). Catalysed by glutamine---fructose-6-phosphate transaminase (isomerizing): HPPC_07500.
(S)-1-Pyrroline-5-carboxylate <=> L-Glutamate. (S)-1-Pyrroline-5-carboxylate + NAD+ + 2 H2O <=> L-Glutamate + NADH + H+ (R00707, EC 1.2.1.88). Catalysed by RHH-type transcriptional regulator, proline utilization regulon repressor / proline dehydrogenase / delta 1-pyrroline-5-carboxylate dehydrogenase: HPPC_00250.
(S)-1-Pyrroline-5-carboxylate <=> L-Glutamate. (S)-1-Pyrroline-5-carboxylate + NADP+ + 2 H2O <=> L-Glutamate + NADPH + H+ (R00708, EC 1.2.1.88). Catalysed by RHH-type transcriptional regulator, proline utilization regulon repressor / proline dehydrogenase / delta 1-pyrroline-5-carboxylate dehydrogenase: HPPC_00250.
Pyruvate => L-Alanine. L-Alanine + NAD+ + H2O <=> Pyruvate + Ammonia + NADH + H+ (R00396, EC 1.4.1.1). Catalysed by alanine dehydrogenase: HPPC_07555.
L-Aspartate <=> Oxaloacetate. L-Aspartate + 2-Oxoglutarate <=> Oxaloacetate + L-Glutamate (R00355, EC 2.6.1.1). Catalysed by aspartate aminotransferase: HPPC_03440.
L-Asparagine => L-Aspartate. L-Asparagine + H2O <=> L-Aspartate + Ammonia (R00485, EC 3.5.1.1). Catalysed by L-asparaginase: HPPC_03655.
L-Aspartate => Fumarate. L-Aspartate <=> Fumarate + Ammonia (R00490, EC 4.3.1.1). Catalysed by aspartate ammonia-lyase: aspA (HPPC_03545).
L-Aspartate => N6-(1,2-Dicarboxyethyl)-AMP. GTP + IMP + L-Aspartate <=> GDP + Orthophosphate + N6-(1,2-Dicarboxyethyl)-AMP (R01135, EC 6.3.4.4). Catalysed by adenylosuccinate synthase: HPPC_01290.
N6-(1,2-Dicarboxyethyl)-AMP => Fumarate. N6-(1,2-Dicarboxyethyl)-AMP <=> Fumarate + AMP (R01083, EC 4.3.2.2). Catalysed by adenylosuccinate lyase: HPPC_05405.
L-Aspartate => N-Carbamoyl-L-aspartate. Carbamoyl phosphate + L-Aspartate <=> Orthophosphate + N-Carbamoyl-L-aspartate (R01397, EC 2.1.3.2). Catalysed by aspartate carbamoyltransferase catalytic subunit: pyrB (HPPC_01840).
